Path2Models BMID000000141938: Lipopolysaccharide biosynthesis
Organism: Parvibaculum lavamentivorans (strain DS-1 / DSM 13023 / NCIMB 13966)
18 reactions and 20 genes.
The model assigns no subsystems; reactions are grouped by the KEGG pathway of their KEGG reaction, so a group may be only a fragment of its pathway. Arrows are two-way because the pipeline did not curate directions.

- sedoheptulose 7-phosphate(2-) ⇌ D-glycero-beta-D-manno-heptose 7-phosphate in the intracellular. D-glycero-beta-D-manno-heptose-7-phosphate aldose-ketose-isomerase (EC 5.3.1.28), encoded by Plav_1897.
- H(+) + D-glycero-beta-D-manno-heptose 1,7-bisphosphate + ADP ⇌ D-glycero-beta-D-manno-heptose 7-phosphate + ATP in the intracellular. ATP:D-glycero-beta-D-manno-heptose 7-phosphate 1-phosphotransferase (EC 2.7.1.167), encoded by Plav_1895.
- D-glycero-beta-D-manno-heptose 1,7-bisphosphate + H2O ⇌ D-glycero-beta-D-manno-heptose 1-phosphate + phosphate in the intracellular. D-glycero-beta-D-manno-heptose 1,7-bisphosphate 7-phosphohydrolase (EC 3.1.3.82), encoded by Plav_1894.
- H(+) + D-glycero-beta-D-manno-heptose 1-phosphate + ATP ⇌ diphosphate(3-) + ADP-D-glycero-D-manno-heptose(2-) in the intracellular. ATP:D-glycero-beta-D-manno-heptose 1-phosphate adenylyltransferase (EC 2.7.7.70), encoded by Plav_1895.
- H(+) + diphosphate(3-) + CMP-3-deoxy-D-manno-octulosonate ⇌ CTP(3-) + 3-deoxy-D-manno-octulosonate in the intracellular. CTP:3-deoxy-D-manno-octulosonate cytidylyltransferase (EC 2.7.7.38), encoded by Plav_0251 or MetaCyc_GHQA_255_MONOMER.
- phosphate + 3-deoxy-D-manno-octulosonate ⇌ 8-phosphonato-3-deoxy-D-manno-oct-2-ulosonate(3-) + H2O in the intracellular. 3-Deoxy-D-manno-octulosonate-8-phosphate 8-phosphohydrolase (EC 3.1.3.45), no gene assigned.
- D-arabinose 5-phosphate + H2O + phosphoenolpyruvate ⇌ 8-phosphonato-3-deoxy-D-manno-oct-2-ulosonate(3-) + phosphate in the intracellular. phosphoenolpyruvate:D-arabinose-5-phosphate C-(1-carboxyvinyl)transferase (phosphate-hydrolysing, 2-carboxy-2-oxoethyl-forming) (EC 2.5.1.55, 4.1.2.16), encoded by Plav_3155 or Plav_3175 or MetaCyc_GHQA_3199_MONOMER or MetaCyc_GHQA_3219_MONOMER.
- (KDO)2-(lauroyl)-lipid IVA + holo-[acyl-carrier protein] ⇌ a dodecanoyl-[acp] + (KDO)2-lipid IVA in the intracellular. R05146 (EC 2.3.1.-), encoded by Plav_0623.
- H(+) + CMP + (KDO)2-lipid IVA ⇌ (KDO)-lipid IVA + CMP-3-deoxy-D-manno-octulosonate in the intracellular. CMP-3-deoxy-D-manno-oct-2-ulosonate:(KDO)-lipid IVA 3-deoxy-D-manno-oct-2-ulosonate transferase (EC 2.4.99.13), encoded by Plav_0625 or MetaCyc_GHQA_635_MONOMER.
- H(+) + (KDO)-lipid IVA + CMP ⇌ lipid IVA(4-) + CMP-3-deoxy-D-manno-octulosonate in the intracellular. CMP-3-deoxy-D-manno-oct-2-ulosonate:lipid IVA 3-deoxy-D-manno-oct-2-ulosonate transferase (EC 2.4.99.12), encoded by Plav_0625 or MetaCyc_GHQA_635_MONOMER.
- H(+) + lipid IVA(4-) + ADP ⇌ lipid A disaccharide + ATP in the intracellular. ATP:2,3,2',3'-tetrakis(3-hydroxytetradecanoyl)-D-glucosaminyl-beta-D-1,6-glucosaminyl-alpha-phosphate 4-O'-phosphotransferase (EC 2.7.1.130), encoded by Plav_0624 or MetaCyc_GHQA_634_MONOMER.
- H(+) + lipid A disaccharide + UDP ⇌ UDP-2,3-bis(3-hydroxytetradecanoyl)-D-glucosamine(2-) + lipid X(2-) in the intracellular. UDP-2,3-bis(3-hydroxytetradecanoyl)glucosamine:2,3-bis-(3-hydroxytetradecanoyl)-alpha-D-glucosaminyl-1-phosphate 2,3-bis(3-hydroxytetradecanoyl)-glucosaminyltransferase (EC 2.4.1.182), encoded by Plav_3182 or MetaCyc_GHQA_3226_MONOMER.
- 2 H(+) + lipid X(2-) + UMP(2-) ⇌ UDP-2,3-bis(3-hydroxytetradecanoyl)-D-glucosamine(2-) + H2O in the intracellular. UDP-2,3-bis[(3R)-3-hydroxymyristoyl]-alpha-D-glucosamine 2,3-bis[(3R)-3-hydroxymyristoyl]-beta-D-glucosaminyl 1-phosphate phosphohydrolase (EC 3.6.1.54), no gene assigned.
- UDP-2,3-bis(3-hydroxytetradecanoyl)-D-glucosamine(2-) + holo-[acyl-carrier protein] ⇌ (3R)-3-Hydroxytetradecanoyl-[acyl-carrier protein] + UDP-3-O-[(3R)-3-hydroxytetradecanoyl]-D-glucosamine(1-) in the intracellular. (3R)-3-hydroxymyristoyl-[acyl-carrier protein]:UDP-3-O-[(3R)-3-hydroxymyristoyl]-alpha-D-glucosamine N-acetyltransferase (EC 2.3.1.191), encoded by Plav_3186.
- UDP-3-O-[(3R)-3-hydroxytetradecanoyl]-N-acetyl-alpha-D-glucosamine + holo-[acyl-carrier protein] ⇌ (3R)-3-Hydroxytetradecanoyl-[acyl-carrier protein] + UDP-N-acetyl-alpha-D-glucosamine(2-) in the intracellular. (R)-3-Hydroxytetradecanoly-[acyl-carrier-protein]:UDP-N-acetyl-glucosamine 3-O-(3-hydroxytetradecanoyl)transferase (EC 2.3.1.129), encoded by Plav_3184.
- H2O + UDP-3-O-[(3R)-3-hydroxytetradecanoyl]-N-acetyl-alpha-D-glucosamine ⇌ UDP-3-O-[(3R)-3-hydroxytetradecanoyl]-D-glucosamine(1-) + acetate in the intracellular. UDP-3-O-[(3R)-3-hydroxymyristoyl]-N-acetylglucosamine amidohydrolase (EC 3.5.1.108), encoded by Plav_2429 or MetaCyc_GHQA_2457_MONOMER.
- H2O + D-glycero-alpha-D-manno-heptose 1,7-bisphosphate ⇌ D-glycero-alpha-D-manno-heptose 1-phosphate + phosphate in the intracellular. D-glycero-alpha-D-manno-heptose 1,7-bisphosphate 7-phosphohydrolase (EC 3.1.3.83), encoded by Plav_1894.
- sedoheptulose 7-phosphate(2-) ⇌ D-glycero-alpha-D-manno-heptose 7-phosphate in the intracellular. D-glycero-alpha-D-manno-heptose 7-phosphate aldose-ketose-isomerase (EC 5.3.1.28), encoded by Plav_1897.

Genes: Plav_0251, MetaCyc_GHQA_255_MONOMER, Plav_0624, MetaCyc_GHQA_634_MONOMER, Plav_3182, MetaCyc_GHQA_3226_MONOMER, Plav_1897, Plav_1894, Plav_1895, Plav_0623, Plav_0625, MetaCyc_GHQA_635_MONOMER, Plav_3155, Plav_3175, MetaCyc_GHQA_3199_MONOMER, MetaCyc_GHQA_3219_MONOMER, Plav_3186, Plav_2429, MetaCyc_GHQA_2457_MONOMER, Plav_3184